# RNA polymerase - Corynebacterium glutamicum SCgG1
KEGG pathway cgs03020
Organism: Corynebacterium glutamicum SCgG1 (Prokaryotes > Bacteria > Actinomycetota > Corynebacterium)
Derived from the reference map by orthology, which does not show that the pathway is active here.
Class: Genetic Information Processing > Transcription

Genes
* rpoB (C624_03020): DNA-directed RNA polymerase subunit beta [K03043; EC 2.7.7.6]
* C624_03025: DNA-directed RNA polymerase subunit beta' [K03046; EC 2.7.7.6]
* C624_03465: DNA-directed RNA polymerase subunit alpha [K03040; EC 2.7.7.6]
* rpoZ (C624_08780): DNA-directed RNA polymerase subunit omega [K03060; EC 2.7.7.6]
